Cysteine Metabolism in an organism or community that the file does not name
Subsystem of bin7.fa_assembly.RAST.mdl (vicru93/Community-scale-metabolic-modelling-in-AD), a genome-scale metabolic model of an organism or community that the file does not name. It holds 3 reactions and 9 genes.
The model file names no subsystems; reactions are grouped by the subsystem or pathway that their identifiers have in BiGG, VMH, KEGG or MetaCyc, so a group may be only a fragment of its pathway.

1. Sulfate adenyltransferase (rxn09240_c0)
   H2O + ATP + GTP + Sulfate → Phosphate + PPi + GDP + H+ + APS  (cytosol)
   Genes: bin7.fa_assembly.RAST.CDS.2569 and bin7.fa_assembly.RAST.CDS.2568 and bin7.fa_assembly.RAST.CDS.2569_mRNA

2. O3-acetyl-L-serine:thiosulfate 2-amino-2-carboxyethyltransferase (reducing, L-cysteine-forming) (rxn05733_c0), EC 2.5.1.47, 2.5.1.49
   H2S2O3 + O-Acetyl-L-serine + trdrd → Acetate + H+ + Sulfite + L-Cysteine + trdox  (cytosol)
   Genes: bin7.fa_assembly.RAST.CDS.1884_mRNA and bin7.fa_assembly.RAST.CDS.2864 and bin7.fa_assembly.RAST.CDS.2864_mRNA and bin7.fa_assembly.RAST.CDS.1884

3. Adenosine 3',5'-bisphosphate 3'-phosphohydrolase (rxn00137_c0), EC 3.1.3.7
   H2O + Adenosine 3-5-bisphosphate → Phosphate + AMP  (cytosol)
   Genes: bin7.fa_assembly.RAST.CDS.1647_mRNA and bin7.fa_assembly.RAST.CDS.1647